Cardiolipin Biosynthesis CL(20:2(11Z,14Z)/16:1(9Z)/18:4(6Z,9Z,12Z,15Z)/20:3(11Z,14Z,17Z)) (SMP0298940)

Organism: Mus musculus
Category: Metabolite Pathway / Metabolic

Summary
Cardiolipin (CL) is an important component of the inner mitochondrial membrane where it constitutes about 20% of the total lipid composition. It is essential for the optimal function of numerous enzymes that are involved in mitochondrial energy metabolism (Wikipedia). Cardiolipin biosynthesis occurs mainly in the mitochondria, but there also exists an alternative synthesis route for CDP-diacylglycerol that takes place in the endoplasmic reticulum. This second route may supplement this pathway. All membrane-localized enzymes are coloured dark green in the image. First, dihydroxyacetone phosphate (or glycerone phosphate) from glycolysis is used by the cytosolic enzyme glycerol-3-phosphate dehydrogenase [NAD(+)] to synthesize sn-glycerol 3-phosphate. Second, the mitochondrial outer membrane enzyme glycerol-3-phosphate acyltransferase esterifies an acyl-group to the sn-1 position of sn-glycerol 3-phosphate to form 1-acyl-sn-glycerol 3-phosphate (lysophosphatidic acid or LPA). Third, the enzyme 1-acyl-sn-glycerol-3-phosphate acyltransferase converts LPA into phosphatidic acid (PA or 1,2-diacyl-sn-glycerol 3-phosphate) by esterifying an acyl-group to the sn-2 position of the glycerol backbone. PA is then transferred to the inner mitochondrial membrane to continue cardiolipin synthesis. Fourth, magnesium-dependent phosphatidate cytidylyltransferase catalyzes the conversion of PA into CDP-diacylglycerol. Fifth, CDP-diacylglycerol--glycerol-3-phosphate 3-phosphatidyltransferase synthesizes phosphatidylglycerophosphate (PGP). Sixth, phosphatidylglycerophosphatase and protein-tyrosine phosphatase dephosphorylates PGP to form phosphatidylglycerol (PG). Last, cardiolipin synthase catalyzes the synthesis of cardiolipin by transferring a phosphatidyl group from a second CDP-diacylglycerol to PG. It requires a divalent metal cation cofactor.

References
PMID 3027100, PMID 3755721, PMID 3015943, PMID 1721057, PMID 16682971, PMID 16141072